Glyoxylate and dicarboxylate metabolism in [Clostridium] sp. CAG:632 (metagenomic species pangenome msp_0582)
Subsystem of Gut microbiome atlas model msp_0582, a genome-scale metabolic model of [Clostridium] sp. CAG:632 (metagenomic species pangenome msp_0582). It holds 8 reactions.
The model file names no subsystems; reactions are grouped by the subsystem or pathway that their identifiers have in BiGG, VMH, KEGG or MetaCyc, so a group may be only a fragment of its pathway.

reaction | equation | compartment | EC | gene rule | PMID
rxn00328: 4-Hydroxy-2-oxoglutarate glyoxylate-lyase | 4-Hydroxy-2-oxoglutarate -> Pyruvate + Glyoxalate | cytosol | 4.1.3.16, 4.1.1.3, 4.1.2.14 | - | -
rxn00324: Glycolate:NADP+ oxidoreductase | NADPH + Glyoxalate + H+ -> NADP + Glycolate | cytosol | 1.1.1.79, 1.1.1.26 | - | -
rxn00333: (S)-2-Hydroxy-acid:oxygen 2-oxidoreductase | O2 + Glycolate -> H2O2 + Glyoxalate | cytosol | 1.1.3.15 | - | -
rxn00512: Glycolate:NAD+ oxidoreductase | NADH + Glyoxalate + H+ -> NAD + Glycolate | cytosol | 1.1.1.26, 1.1.1.29 | - | -
rxn00908: glycine synthase | NAD + Glycine + Tetrahydrofolate <-> NADH + CO2 + NH3 + 5-10-Methylenetetrahydrofolate | cytosol | 2.1.2.10 | - | -
rxn00979: glycolaldehyde:NAD+ oxidoreductase | H2O + NAD + Glycolaldehyde -> NADH + 2 H+ + Glycolate | cytosol | 1.2.1.21 | - | -
rxn00980: 2-Phosphoglycolate phosphohydrolase | H2O + 2-Phosphoglycolate -> Phosphate + H+ + Glycolate | cytosol | 3.1.3.18 | - | -
rxn12822: L-Glutamate:ferredoxin oxidoreductase (transaminating) | 2-Oxoglutarate + L-Glutamine + 2 H+ + 2 Reducedferredoxin -> 2 L-Glutamate + 2 Oxidizedferredoxin | cytosol | 1.4.7.1 | - | -